Valine, leucine and isoleucine biosynthesis in Salmonella agona (strain SL483)
Subsystem of Path2Models BMID000000140452, a genome-scale metabolic model of Salmonella agona (strain SL483). It holds 24 reactions and 34 genes.
The model assigns no subsystems; reactions are grouped by the KEGG pathway of their KEGG reaction, so a group may be only a fragment of its pathway. Arrows are two-way because the pipeline did not curate directions.

- H2O + citraconate(2-) ⇌ D-erythro-3-methylmalate(2-) in the intracellular. R03898 (EC 4.2.1.35), encoded by SeAg_B0126 or SeAg_B0127 or SeAg_B0364.
- NADH(2-) + CO(2) + 2-oxobutanoate ⇌ D-erythro-3-methylmalate(2-) + NAD(+) in the intracellular. (2R,3S)-3-methylmalate:NAD+ oxidoreductase (EC 1.1.1.85, 1.1.1.n5), encoded by SeAg_B0128.
- H(+) + NADH(2-) + (2S)-2-isopropyl-3-oxosuccinate(2-) ⇌ NAD(+) + (2R,3S)-3-isopropylmalate(2-) in the intracellular. 3-Isopropylmalate:NAD+ oxidoreductase (EC 1.1.1.85), encoded by SeAg_B0128.
- (2R,3S)-3-isopropylmalate(2-) ⇌ 2-isopropylmaleate(2-) + H2O in the intracellular. 3-Isopropylmalate hydro-lyase (EC 4.2.1.33), encoded by SeAg_B0126 or SeAg_B0127 or SeAg_B0364.
- (2S)-2-isopropylmalate(2-) ⇌ 2-isopropylmaleate(2-) + H2O in the intracellular. 2-Isopropylmalate hydro-lyase (EC 4.2.1.33), encoded by SeAg_B0126 or SeAg_B0127 or SeAg_B0364 or MetaCyc_GH9O_139_MONOMER or MetaCyc_GH9O_140_MONOMER or MetaCyc_GH9O_3264_MONOMER.
- H(+) + NADH(2-) + NH4(+) + 4-methyl-2-oxopentanoate ⇌ L-leucine zwitterion + H2O + NAD(+) in the intracellular. L-leucine:NAD+ oxidoreductase (deaminating) (EC 1.4.1.9), encoded by SeAg_B4128.
- 4-methyl-2-oxopentanoate + L-glutamate ⇌ L-leucine zwitterion + 2-oxoglutarate in the intracellular. L-Leucine:2-oxoglutarate aminotransferase (EC 2.6.1.42, 2.6.1.6, 2.6.1.67), encoded by SeAg_B4128 or MetaCyc_GH9O_4838_MONOMER.
- 3-methyl-2-oxobutanoate + L-glutamate ⇌ L-valine zwitterion + 2-oxoglutarate in the intracellular. L-Valine:2-oxoglutarate aminotransferase (EC 2.6.1.42, 2.6.1.6), encoded by SeAg_B4128 or SeAg_B2471 or SeAg_B3879 or MetaCyc_GH9O_4838_MONOMER.
- 2-oxoglutarate + L-isoleucine zwitterion ⇌ (S)-3-methyl-2-oxovalerate + L-glutamate in the intracellular. L-Isoleucine:2-oxoglutarate aminotransferase (EC 2.6.1.42, 2.6.1.67), encoded by SeAg_B4128 or MetaCyc_GH9O_4838_MONOMER.
- H2O + (S)-3-methyl-2-oxovalerate ⇌ (2R,3R)-2,3-dihydroxy-3-methylpentanoate in the intracellular. (R)-2,3-Dihydroxy-3-methylpentanoate hydro-lyase (EC 4.2.1.9), encoded by SeAg_B3732 or SeAg_B4129 or MetaCyc_GH9O_4839_MONOMER.
- H(+) + (R)-3-hydroxy-3-methyl-2-oxopentanoate + NADPH ⇌ (2R,3R)-2,3-dihydroxy-3-methylpentanoate + NADP(+) in the intracellular. (R)-2,3-Dihydroxy-3-methylpentanoate:NADP+ oxidoreductase (isomerizing) (EC 1.1.1.86), encoded by SeAg_B4134.
- H(+) + 3-hydroxy-3-methyl-2-oxobutanoate + NADPH ⇌ NADP(+) + 2,3-dihydroxy-3-methylbutanoate in the intracellular. (R)-2,3-Dihydroxy-3-methylbutanoate:NADP+ oxidoreductase (isomerizing) (EC 1.1.1.86), encoded by SeAg_B4134.
- 2,3-dihydroxy-3-methylbutanoate ⇌ H2O + 3-methyl-2-oxobutanoate in the intracellular. 2,3-Dihydroxy-3-methylbutanoate hydro-lyase (EC 4.2.1.9), encoded by SeAg_B3732 or SeAg_B4129 or MetaCyc_GH9O_4839_MONOMER.
- H2O + acetyl-CoA(4-) + 3-methyl-2-oxobutanoate ⇌ H(+) + CoA + (2S)-2-isopropylmalate(2-) in the intracellular. acetyl-CoA:3-methyl-2-oxobutanoate C-acetyltransferase (thioester-hydrolysing, carboxymethyl-forming) (EC 2.3.3.13, 4.1.3.12), encoded by SeAg_B0129 or MetaCyc_GH9O_142_MONOMER.
- 3-methyl-2-oxobutanoate + L-alanine zwitterion ⇌ L-valine zwitterion + pyruvate in the intracellular. L-Valine:pyruvate aminotransferase (EC 2.6.1.66), encoded by SeAg_B2471 or SeAg_B3879 or SeAg_B4128 or MetaCyc_GH9O_4544_MONOMER.
- H(+) + 2-oxobutanoate + pyruvate ⇌ (S)-2-hydroxy-2-ethyl-3-oxobutanoate + CO(2) in the intracellular. pyruvate:2-oxobutanoate acetaldehydetransferase (decarboxylating) (EC 2.2.1.6, 4.1.3.18), encoded by SeAg_B0132 or SeAg_B0133 or SeAg_B4021 or SeAg_B4022 or SeAg_B4126 or SeAg_B4127 or MetaCyc_GH9O_146_MONOMER or MetaCyc_GH9O_147_MONOMER or MetaCyc_GH9O_4707_MONOMER or MetaCyc_GH9O_4708_MONOMER or MetaCyc_GH9O_4836_MONOMER or MetaCyc_GH9O_4837_MONOMER.
- (S)-2-hydroxy-2-ethyl-3-oxobutanoate ⇌ (R)-3-hydroxy-3-methyl-2-oxopentanoate in the intracellular. (S)-2-Aceto-2-hydroxybutanoate:NADP+ oxidoreductase (isomerizing) (EC 1.1.1.86, 5.4.99.3), encoded by SeAg_B4134.
- H(+) + 2 pyruvate ⇌ CO(2) + 2-acetyllactate in the intracellular. pyruvate:pyruvate acetaldehydetransferase (decarboxylating) (EC 2.2.1.6, 4.1.3.18), encoded by SeAg_B0132 or SeAg_B0133 or SeAg_B4021 or SeAg_B4022 or SeAg_B4126 or SeAg_B4127 or MetaCyc_GH9O_146_MONOMER or MetaCyc_GH9O_147_MONOMER or MetaCyc_GH9O_4707_MONOMER or MetaCyc_GH9O_4708_MONOMER or MetaCyc_GH9O_4836_MONOMER or MetaCyc_GH9O_4837_MONOMER.
- 3-hydroxy-3-methyl-2-oxobutanoate ⇌ 2-acetyllactate in the intracellular. 2-Acetolactate methylmutase (EC 1.1.1.86, 5.4.99.3), encoded by SeAg_B4134.
- H(+) + (2S)-2-isopropyl-3-oxosuccinate(2-) ⇌ CO(2) + 4-methyl-2-oxopentanoate in the intracellular. R01652 (EC 1.1.1.85), encoded by SeAg_B0128.
- H(+) + NADH(2-) + NH4(+) + 3-methyl-2-oxobutanoate ⇌ L-valine zwitterion + H2O + NAD(+) in the intracellular. L-Valine:NAD+ oxidoreductase(deaminating) (EC 1.4.1.23, 1.4.1.9), encoded by SeAg_B2471 or SeAg_B3879 or SeAg_B4128.
- H2O + L-isoleucine zwitterion + NAD(+) ⇌ H(+) + NADH(2-) + NH4(+) + (S)-3-methyl-2-oxovalerate in the intracellular. L-Isoleucine:NAD+ oxidoreductase(deaminating) (EC 1.4.1.9), encoded by SeAg_B4128.
- NH4(+) + 2-oxobutanoate ⇌ L-threonine zwitterion in the intracellular. L-threonine ammonia-lyase (2-oxobutanoate-forming) (EC 4.3.1.19), encoded by SeAg_B3432 or SeAg_B4130 or MetaCyc_GH9O_4037_MONOMER or MetaCyc_GH9O_4840_MONOMER.
- H2O + citraconate(2-) ⇌ D-citramalate(2-) in the intracellular. (R)-2-Methylmalate hydro-lyase (EC 4.2.1.35), encoded by SeAg_B0126 or SeAg_B0127 or SeAg_B0364.

Genes: SeAg_B3432, SeAg_B4130, MetaCyc_GH9O_4037_MONOMER, MetaCyc_GH9O_4840_MONOMER, SeAg_B4128, SeAg_B2471, SeAg_B3879, MetaCyc_GH9O_4838_MONOMER, SeAg_B0126, SeAg_B0127, SeAg_B0364, SeAg_B0128, SeAg_B4134, MetaCyc_GH9O_139_MONOMER, MetaCyc_GH9O_140_MONOMER, MetaCyc_GH9O_3264_MONOMER, SeAg_B0129, MetaCyc_GH9O_142_MONOMER, MetaCyc_GH9O_4544_MONOMER, SeAg_B3732, SeAg_B4129, MetaCyc_GH9O_4839_MONOMER, SeAg_B0132, SeAg_B0133, SeAg_B4021, SeAg_B4022, SeAg_B4126, SeAg_B4127, MetaCyc_GH9O_146_MONOMER, MetaCyc_GH9O_147_MONOMER, MetaCyc_GH9O_4707_MONOMER, MetaCyc_GH9O_4708_MONOMER, MetaCyc_GH9O_4836_MONOMER, MetaCyc_GH9O_4837_MONOMER